Methylglyoxal Metabolism|Glycerolipid and Glycerophospholipid Metabolism in Bacteria|Entner-Doudoroff Pathway|Pyruvate metabolism II: acetyl-CoA, acetogenesis from pyruvate in an organism or community that the file does not name
Subsystem of AAA027D23Balanced (celawson87/reverseEcology), a genome-scale metabolic model of an organism or community that the file does not name. It holds 6 reactions and 4 genes.

1. aldehyde dehydrogenase (glyoxylate, NAD)
   NAD + H2O + Glyoxalate <-> 2 H+ + NADH + Oxalate  (cytoplasm)
   Genes: kb|g.236157.CDS.206 or kb|g.236157.CDS.920 or kb|g.236157.CDS.823 or kb|g.236157.CDS.655

2. Imidazole acetaldehyde:NAD+ oxidoreductase, EC 1.2.1.3
   NAD + H2O + Imidazole acetaldehyde -> 2 H+ + NADH + 4-Imidazoleacetate  (cytoplasm)
   Genes: kb|g.236157.CDS.206 or kb|g.236157.CDS.920 or kb|g.236157.CDS.823 or kb|g.236157.CDS.655

3. Acetaldehyde:NAD+ oxidoreductase, EC 1.2.1.3, 1.2.1.5
   Acetaldehyde + NAD + H2O -> 2 H+ + NADH + Acetate  (cytoplasm)
   Genes: kb|g.236157.CDS.206 or kb|g.236157.CDS.920 or kb|g.236157.CDS.823 or kb|g.236157.CDS.655

4. 4-Aminobutyraldehyde:NAD+ oxidoreductase, EC 1.2.1.3
   H2O + NADP + 4-Aminobutanal -> 2 H+ + NADPH + GABA  (cytoplasm)
   Genes: kb|g.236157.CDS.206 or kb|g.236157.CDS.920 or kb|g.236157.CDS.823 or kb|g.236157.CDS.655

5. aldehyde dehydrogenase (aminoacetaldehyde, NAD)
   NAD + H2O + Aminoacetaldehyde -> Glycine + 2 H+ + NADH  (cytoplasm)
   Genes: kb|g.236157.CDS.206 or kb|g.236157.CDS.920 or kb|g.236157.CDS.823 or kb|g.236157.CDS.655

6. D-Glyceraldehyde:NAD+ oxidoreductase, EC 1.2.1.3
   NAD + H2O + D-Glyceraldehyde -> 2 H+ + NADH + Glycerate  (cytoplasm)
   Genes: kb|g.236157.CDS.206 or kb|g.236157.CDS.920 or kb|g.236157.CDS.823 or kb|g.236157.CDS.655

Genes: kb|g.236157.CDS.206, kb|g.236157.CDS.920, kb|g.236157.CDS.823, kb|g.236157.CDS.655